# Streptomycin biosynthesis - Salmonella enterica subsp. enterica serovar Dublin
KEGG pathway sed00521
Organism: Salmonella enterica subsp. enterica serovar Dublin (Prokaryotes > Bacteria > Enterobacteria > Salmonella)
Projected from a reference pathway through KEGG orthologs, so not all of it need apply to this organism.
Class: Metabolism > Biosynthesis of other secondary metabolites

Streptomycin is an aminocyclitol-aminoglycoside antibiotic produced by Streptomyces griseus. Streptomycin consists of aminocyclitol (streptidine), 6-deoxyhexose (streptose), and N-methyl-L-glucosamine moieties, which are formed by independent biosynthetic pathways. All of the moieties are derived from D-glucose. The streptidine moiety is synthesized via myo-inositol, which is then oxidized at C-1 and transaminated to give scyllo-inosamine. After phosphorylation, the compound is transamidinated by arginine. The same procedure is repeated at the C-3 position. The streptose moiety is made from D-glucose via a dTDP-glucose pathway. The exact biosynthetic route for the N-methyl-L-glucosamine moiety is unknown, though the biosynthetic gene cluster have been proposed.

dTDP-L-Rha biosynthesis, Glc-1P => dTDP-L-Rha (module M00793, complete in this genome):
1. D-Glucose 1-phosphate => dTDP-glucose. dTTP + D-Glucose 1-phosphate <=> Diphosphate + dTDP-glucose (R02328, EC 2.7.7.24). Catalysed by glucose-1-phosphate thymidylyltransferase: rfbA (SeD_A2435).
2. dTDP-glucose => dTDP-4-oxo-6-deoxy-D-glucose. dTDP-glucose <=> dTDP-4-oxo-6-deoxy-D-glucose + H2O (R06513, EC 4.2.1.46). Catalysed by dTDP-glucose 4,6-dehydratase: rfbB (SeD_A2437), rfbB2 (SeD_A4310).
3. dTDP-4-oxo-6-deoxy-D-glucose <=> dTDP-4-dehydro-beta-L-rhamnose (R06514, EC 5.1.3.13). Catalysed by dTDP-4-dehydrorhamnose 3,5-epimerase: rfbC (SeD_A2434).
4. dTDP-4-dehydro-beta-L-rhamnose => dTDP-L-rhamnose. dTDP-L-rhamnose + NADP+ <=> dTDP-4-dehydro-beta-L-rhamnose + NADPH + H+ (R02777, EC 1.1.1.133). Catalysed by dTDP-4-dehydrorhamnose reductase: rfbD (SeD_A2436).

Further reactions:
  D-Glucose 1-phosphate <=> D-Glucose 6-phosphate (R08639, EC 5.4.2.2). Catalysed by phosphoglucomutase: pgm (SeD_A0806).
  1D-myo-Inositol 3-phosphate => myo-Inositol. 1D-myo-Inositol 3-phosphate + H2O <=> myo-Inositol + Orthophosphate (R01187, EC 3.1.3.25). Catalysed by myo-inositol-1(or 4)-monophosphatase: suhB (SeD_A2921).
  D-Glucose => D-Glucose 6-phosphate. ATP + D-Glucose <=> ADP + D-Glucose 6-phosphate (R00299, EC 2.7.1.2). Catalysed by glucokinase: glk (SeD_A2765).

Compounds on the reference map, across all species:
D-Glucose; D-Glucose 6-phosphate; D-Glucose 1-phosphate; myo-Inositol; Streptomycin; dTDP-4-dehydro-beta-L-rhamnose; 2,4,6/3,5-Pentahydroxycyclohexanone; dTDP-glucose; Streptidine 6-phosphate; Streptomycin 6-phosphate; 1-Amino-1-deoxy-scyllo-inositol; Dihydrostreptomycin 6-phosphate; 1-Amino-1-deoxy-scyllo-inositol 4-phosphate; 1-Guanidino-1-deoxy-scyllo-inositol 4-phosphate; 1D-1-Guanidino-3-amino-1,3-dideoxy-scyllo-inositol; dTDP-L-rhamnose; dTDP-L-dihydrostreptose; 1D-myo-Inositol 3-phosphate; 1-Guanidino-1-deoxy-scyllo-inositol; 1D-1-Guanidino-1-deoxy-3-dehydro-scyllo-inositol; O-(1->4)-alpha-L-Dihydrostreptosyl-streptidine 6-phosphate; NDP-N-methyl-L-glucosamine; N1-Amidinostreptamine 6-phosphate; dTDP-4-oxo-6-deoxy-D-glucose

Modules complete in this genome:
  dTDP-L-Rha biosynthesis, Glc-1P => dTDP-L-Rha (M00793)

Related pathways:
  Polyketide sugar unit biosynthesis
